superpathway of branched chain amino acid biosynthesis in Physcomitrium patens
Subsystem of Physcomitrella_patens_SEED_model (dengxiao01/model_contorl), a genome-scale metabolic model of Physcomitrium patens. It holds 4 reactions and 3 genes.
The model file names no subsystems; reactions are grouped by the subsystem or pathway that their identifiers have in BiGG, VMH, KEGG or MetaCyc, so a group may be only a fragment of its pathway.

1. acetohydroxy acid reductoisomerase d0, EC 1.1.1.86
   NADP + 2,3-dihydroxy-isovalerate <-> NADPH + H+ + (2S)-2-hydroxy-2-methyl-3-oxobutanoate  (stroma_0)
   Genes: Phpat.019G075100.1 or Phpat.021G073500.1

2. 2,3-dihydroxy-3-methylvalerate dehydrogenase (isomerizing), EC 1.1.1.86
   NADP + 2,3-Dihydroxy-3-methylvalerate <-> NADPH + H+ + 2-Aceto-2-hydroxybutanoate  (stroma_0)
   Genes: Phpat.019G075100.1 or Phpat.021G073500.1

3. alpha beta dihydroxyisovalerate dehydratase, EC 4.2.1.9
   2,3-dihydroxy-isovalerate -> H2O + 3-Methyl-2-oxobutanoate  (cytosol_0)
   Genes: Phpat.011G069000.1

4. alpha beta dihydroxyisovalerate dehydratase d0, EC 4.2.1.9
   2,3-dihydroxy-isovalerate -> H2O + 3-Methyl-2-oxobutanoate  (stroma_0)
   Genes: Phpat.011G069000.1

Genes: Phpat.019G075100.1, Phpat.021G073500.1, Phpat.011G069000.1